De Novo Triacylglycerol Biosynthesis TG(20:2(11Z,14Z)/22:1(13Z)/24:1(15Z)) (SMP0076562, PW077578)

Organism: Bos taurus
Category: Metabolic

Summary
A triglyceride (TG, triacylglycerol, TAG, or triacylglyceride) is an ester derived from glycerol and three fatty acids. Triglycerides are the main constituents of body fat in humans and other animals, as well as vegetable fat. They are also present in the blood to enable the bidirectional transference of adipose fat and blood glucose from the liver, and are a major component of human skin oils (Wikipedia). De novo biosynthesis of triglycerides is also known as the phosphatidic acid pathway, and it is mainly associated with the liver and adipose tissue. All membrane-localized enzymes are coloured dark green in the image. First, dihydroxyacetone phosphate (or glycerone phosphate) from glycolysis is used by the cytosolic enzyme glycerol-3-phosphate dehydrogenase [NAD(+)] to synthesize sn-glycerol 3-phosphate. Second, the mitochondrial outer membrane enzyme glycerol-3-phosphate acyltransferase esterifies an acyl-group to the sn-1 position of sn-glycerol 3-phosphate to form 1-acyl-sn-glycerol 3-phosphate (lysophosphatidic acid or LPA). The next three steps are localized to the endoplasmic reticulum membrane. The enzyme 1-acyl-sn-glycerol-3-phosphate acyltransferase converts LPA into phosphatidic acid (1,2-diacyl-sn-glycerol 3-phosphate) by esterifying an acyl-group to the sn-2 position of the glycerol backbone. Next, magnesium-dependent phosphatidate phosphatase catalyzes the conversion of phosphatidic acid into diacylglycerol. Last, the enzyme diacylglycerol O-acyltransferase synthesizes triacylglycerol from diacylglycerol and a fatty acyl-CoA.

Reactions and transport
1. NADH + Dihydroxyacetone phosphate + Hydrogen Ion => NAD + Glycerol 3-phosphate; enzyme: Glycerol-3-phosphate dehydrogenase [NAD(+)], cytoplasmic (GPD1)
2. Eicosadienoyl-CoA + Glycerol 3-phosphate => Coenzyme A + LPA(20:2(11Z,14Z)/0:0); enzyme: Dihydroxyacetone phosphate acyltransferase (GNPAT)
3. Transport: LPA(20:2(11Z,14Z)/0:0) [Mitochondrial Outer Membrane] => LPA(20:2(11Z,14Z)/0:0) [Endoplasmic Reticulum Membrane]
4. LPA(20:2(11Z,14Z)/0:0) + Erucoyl-CoA => Coenzyme A + PA(20:2(11Z,14Z)/22:1(13Z)); enzyme: 1-acyl-sn-glycerol-3-phosphate acyltransferase alpha (AGPAT1)
5. Water + PA(20:2(11Z,14Z)/22:1(13Z)) => DG(20:2(11Z,14Z)/22:1(13Z)/0:0) + Phosphate; enzyme: Lipin 1 (LPIN1)
6. DG(20:2(11Z,14Z)/22:1(13Z)/0:0) + Nervonoyl-CoA => Coenzyme A + TG(20:2(11Z,14Z)/22:1(13Z)/24:1(15Z)); enzyme: Diacylglycerol O-acyltransferase 1 (DGAT1)

Linked pathways
Glycolysis via Dihydroxyacetone phosphate

Proteins
Glycerol-3-phosphate dehydrogenase [NAD(+)], cytoplasmic (GPD1, Q5EA88); Dihydroxyacetone phosphate acyltransferase (GNPAT, A4IF87); Lipin 1 (LPIN1, E1BPE8); Diacylglycerol O-acyltransferase 1 (DGAT1, Q8MK44); 1-acyl-sn-glycerol-3-phosphate acyltransferase alpha (AGPAT1, Q95JH2)

Metabolites
Coenzyme A; DG(20:2(11Z,14Z)/22:1(13Z)/0:0); Dihydroxyacetone phosphate; Eicosadienoyl-CoA; Erucoyl-CoA; Glycerol 3-phosphate; Hydrogen Ion; LPA(20:2(11Z,14Z)/0:0); NAD; NADH; Nervonoyl-CoA; PA(20:2(11Z,14Z)/22:1(13Z)); Phosphate; TG(20:2(11Z,14Z)/22:1(13Z)/24:1(15Z)); Water